# Metabolic pathways - Gilliamella apis (part 5 of 6)
KEGG pathway gaq01100
Organism: Gilliamella apis (Prokaryotes > Bacteria > other Gammaproteobacteria > Gilliamella)
The steps and any description are KEGG's general ones. This genome's genes are matched to them by orthology.

Further reactions
- Itaconate <=> Itaconyl-CoA. ATP + Itaconate + CoA <=> ADP + Orthophosphate + Itaconyl-CoA (R02404, EC 6.2.1.5). Catalysed by succinyl-CoA synthetase alpha subunit: sucD; succinyl-CoA synthetase beta subunit: sucC.
- GTP <=> GMP. GTP + H2O <=> GMP + Diphosphate (R00426, EC 3.6.1.9). Catalysed by nucleoside triphosphate diphosphatase: mazG.
- GTP <=> Guanosine 3'-diphosphate 5'-triphosphate. ATP + GTP <=> AMP + Guanosine 3'-diphosphate 5'-triphosphate (R00429, EC 2.7.6.5). Catalysed by GTP pyrophosphokinase: relA (RAM11_03765); GTP diphosphokinase / guanosine-3',5'-bis(diphosphate) 3'-diphosphatase: spoT (RAM11_05095).
- Guanosine 3'-diphosphate 5'-triphosphate <=> Guanosine 3',5'-bis(diphosphate). Guanosine 3'-diphosphate 5'-triphosphate + H2O <=> Guanosine 3',5'-bis(diphosphate) + Orthophosphate (R03409, EC 3.6.1.11, 3.6.1.40). Catalysed by exopolyphosphatase / guanosine-5'-triphosphate,3'-diphosphate pyrophosphatase: RAM11_07135.
- Guanosine 3',5'-bis(diphosphate) <=> GDP. Guanosine 3',5'-bis(diphosphate) + H2O <=> GDP + Diphosphate (R00336, EC 3.1.7.2). Catalysed by GTP diphosphokinase / guanosine-3',5'-bis(diphosphate) 3'-diphosphatase: spoT.
- GDP <=> GTP. GTP + Pyruvate <=> GDP + Phosphoenolpyruvate (R00430, EC 2.7.1.40). Catalysed by pyruvate kinase: pykF.
- GTP <=> 3',5'-Cyclic GMP. GTP <=> 3',5'-Cyclic GMP + Diphosphate (R00434, EC 4.6.1.1). Catalysed by adenylate cyclase, class 1: RAM11_10045.
- Guanine <=> GMP. GMP + Diphosphate <=> Guanine + 5-Phospho-alpha-D-ribose 1-diphosphate (R01229, EC 2.4.2.22, 2.4.2.8). Catalysed by hypoxanthine phosphoribosyltransferase: hpt (RAM11_08225); xanthine phosphoribosyltransferase: gpt (RAM11_06415).
- Xanthine <=> Xanthosine 5'-phosphate. Xanthosine 5'-phosphate + Diphosphate <=> Xanthine + 5-Phospho-alpha-D-ribose 1-diphosphate (R02142, EC 2.4.2.22, 2.4.2.8). Catalysed by hypoxanthine phosphoribosyltransferase: hpt; xanthine phosphoribosyltransferase: gpt.
- Xanthosine 5'-phosphate <=> Xanthosine. Xanthosine 5'-phosphate + H2O <=> Xanthosine + Orthophosphate (R02719, EC 3.1.3.5). Catalysed by 5'/3'-nucleotidase: surE; 5'-nucleotidase / UDP-sugar diphosphatase: ushA.
- Xanthosine <=> Xanthine. Xanthosine + Orthophosphate <=> Xanthine + alpha-D-Ribose 1-phosphate (R02297, EC 2.4.2.1). Catalysed by purine-nucleoside phosphorylase: RAM11_09100; purine-nucleoside phosphorylase: deoD; purine/pyrimidine-nucleoside phosphorylase: ppnP.
- dGTP <=> dGMP. dGTP + H2O <=> dGMP + Diphosphate (R01855, EC 3.6.1.-). Catalysed by XTP/dITP diphosphohydrolase: RAM11_02980.
- dGTP <=> Deoxyguanosine. dGTP + H2O <=> Deoxyguanosine + Triphosphate (R01856, EC 3.1.5.1). Catalysed by dGTPase: dgt (RAM11_09135).
- Deoxyguanosine <=> dGMP. dGMP + H2O <=> Deoxyguanosine + Orthophosphate (R01968, EC 3.1.3.5, 3.1.3.89). Catalysed by 5'/3'-nucleotidase: surE; 5'-deoxynucleotidase: yfbR (RAM11_10820); 5'-nucleotidase / UDP-sugar diphosphatase: ushA.
- Deoxyguanosine <=> Guanine. Deoxyguanosine + Orthophosphate <=> Guanine + 2-Deoxy-D-ribose 1-phosphate (R01969, EC 2.4.2.1). Catalysed by purine-nucleoside phosphorylase: RAM11_09100; purine-nucleoside phosphorylase: deoD.
- GTP <=> dGTP. GTP + Formate <=> dGTP + CO2 + H2O (R11633, EC 1.1.98.6). Catalysed by ribonucleoside-triphosphate reductase (formate): nrdD (RAM11_11795).
- Dihydrofolate <=> Folate. Dihydrofolate + NAD+ <=> Folate + NADH + H+ (R02235, EC 1.5.1.3). Catalysed by dihydrofolate reductase: folA.
- Folate <=> Tetrahydrofolate. Tetrahydrofolate + 2 NAD+ <=> Folate + 2 NADH + 2 H+ (R00937, EC 1.5.1.3). Catalysed by dihydrofolate reductase: folA.
- Folinic acid <=> 5,10-Methenyltetrahydrofolate. ATP + Folinic acid + H+ <=> ADP + Orthophosphate + 5,10-Methenyltetrahydrofolate (R02301, EC 6.3.3.2). Catalysed by 5-formyltetrahydrofolate cyclo-ligase: RAM11_04475.
- Tetrahydrofolate <=> 10-Formyltetrahydrofolate. L-Methionyl-tRNA + 10-Formyltetrahydrofolate <=> Tetrahydrofolate + N-Formylmethionyl-tRNA (R03940, EC 2.1.2.9). Catalysed by methionyl-tRNA formyltransferase: fmt (RAM11_00300).
- Folate <=> Tetrahydrofolate. Tetrahydrofolate + 2 NADP+ <=> Folate + 2 NADPH + 2 H+ (R00940, EC 1.5.1.3). Catalysed by dihydrofolate reductase: folA.
- Dihydrofolate <=> Folate. Dihydrofolate + NADP+ <=> Folate + NADPH + H+ (R02236, EC 1.5.1.3). Catalysed by dihydrofolate reductase: folA.
- L-Methionine <=> Methanethiol. O-Acetyl-L-homoserine + Methanethiol <=> L-Methionine + Acetate (R00651, EC 2.5.1.49). Catalysed by O-acetylhomoserine (thiol)-lyase: RAM11_00095.
- P1,P4-Bis(5'-adenosyl)tetraphosphate <=> ADP. P1,P4-Bis(5'-adenosyl)tetraphosphate + H2O <=> 2 ADP (R00125, EC 3.6.1.41). Catalysed by bis(5'-nucleosyl)-tetraphosphatase (symmetrical): apaH (RAM11_11220).
- AMP <=> Adenine. AMP + H2O <=> Adenine + D-Ribose 5-phosphate (R00182, EC 3.2.2.4). Catalysed by pyrimidine/purine-5'-nucleotide nucleosidase: ppnN (RAM11_02330).
- Adenosine <=> Adenine. Adenosine + Orthophosphate <=> Adenine + alpha-D-Ribose 1-phosphate (R01561, EC 2.4.2.1). Catalysed by purine-nucleoside phosphorylase: RAM11_09100; purine-nucleoside phosphorylase: deoD; purine-nucleoside/S-methyl-5'-thioadenosine phosphorylase / adenosine deaminase: pgeF; purine/pyrimidine-nucleoside phosphorylase: ppnP.
- AMP <=> Adenine. AMP + Diphosphate <=> Adenine + 5-Phospho-alpha-D-ribose 1-diphosphate (R00190, EC 2.4.2.7). Catalysed by adenine phosphoribosyltransferase: apt (RAM11_07410).
- ATP <=> AMP. ATP + H2O <=> AMP + Diphosphate (R00087, EC 3.6.1.9). Catalysed by nucleoside triphosphate diphosphatase: mazG.
- ATP <=> 3',5'-Cyclic AMP. ATP <=> 3',5'-Cyclic AMP + Diphosphate (R00089, EC 4.6.1.1). Catalysed by adenylate cyclase, class 1: RAM11_10045.
- 3',5'-Cyclic AMP <=> AMP. 3',5'-Cyclic AMP + H2O <=> AMP (R00191, EC 3.1.4.53). Catalysed by 3',5'-cyclic-AMP phosphodiesterase: cpdA (RAM11_10485).
- dATP <=> dADP. dATP + Pyruvate <=> dADP + Phosphoenolpyruvate (R01138, EC 2.7.1.40). Catalysed by pyruvate kinase: pykF.
- dADP <=> dAMP. ATP + dAMP <=> ADP + dADP (R01547, EC 2.7.4.3). Catalysed by adenylate kinase: adk.
- dAMP <=> Deoxyadenosine. dAMP + H2O <=> Deoxyadenosine + Orthophosphate (R02088, EC 3.1.3.5, 3.1.3.89). Catalysed by 5'/3'-nucleotidase: surE; 5'-deoxynucleotidase: yfbR; 5'-nucleotidase / UDP-sugar diphosphatase: ushA.
- Deoxyadenosine <=> Deoxyinosine. Deoxyadenosine + H2O <=> Deoxyinosine + Ammonia (R02556, EC 3.5.4.4). Catalysed by adenosine deaminase: add.
- Deoxyadenosine <=> Adenine. Deoxyadenosine + Orthophosphate <=> Adenine + 2-Deoxy-D-ribose 1-phosphate (R02557, EC 2.4.2.1). Catalysed by purine-nucleoside phosphorylase: RAM11_09100; purine-nucleoside phosphorylase: deoD.
- ATP <=> dATP. ATP + Formate <=> dATP + CO2 + H2O (R11634, EC 1.1.98.6). Catalysed by ribonucleoside-triphosphate reductase (formate): nrdD.
- Dimethyl sulfide <=> Dimethyl sulfoxide. Dimethyl sulfide + Menaquinone + H2O <=> Dimethyl sulfoxide + Menaquinol (R09501, EC 1.8.5.3). Catalysed by anaerobic dimethyl sulfoxide reductase subunit A: RAM11_02110; anaerobic dimethyl sulfoxide reductase subunit B: RAM11_02115; anaerobic dimethyl sulfoxide reductase subunit C: RAM11_02120.
- 1-(5'-Phosphoribosyl)-5-amino-4-imidazolecarboxamide <=> 5-Amino-4-imidazolecarboxyamide. 1-(5'-Phosphoribosyl)-5-amino-4-imidazolecarboxamide + Diphosphate <=> 5-Amino-4-imidazolecarboxyamide + 5-Phospho-alpha-D-ribose 1-diphosphate (R04378, EC 2.4.2.7). Catalysed by adenine phosphoribosyltransferase: apt.
- Inosine <=> Hypoxanthine. Inosine + H2O <=> Hypoxanthine + D-Ribose (R01770, EC 3.2.2.2). Catalysed by inosine/uridine nucleosidase: RAM11_11165.
- Hypoxanthine <=> Deoxyinosine. Deoxyinosine + Orthophosphate <=> Hypoxanthine + 2-Deoxy-D-ribose 1-phosphate (R02748, EC 2.4.2.1). Catalysed by purine-nucleoside phosphorylase: RAM11_09100; purine-nucleoside phosphorylase: deoD.
- IMP <=> Hypoxanthine. IMP + Diphosphate <=> Hypoxanthine + 5-Phospho-alpha-D-ribose 1-diphosphate (R01132, EC 2.4.2.8). Catalysed by hypoxanthine phosphoribosyltransferase: hpt.
- Dimethylallyl diphosphate <=> tRNA containing 6-isopentenyladenosine. Dimethylallyl diphosphate + tRNA adenine <=> Diphosphate + tRNA containing 6-isopentenyladenosine (R01122, EC 2.5.1.75). Catalysed by tRNA dimethylallyltransferase: miaA (RAM11_01135).
- 3-Methyl-2-oxobutanoic acid <=> L-Valine. L-Valine + Pyruvate <=> 3-Methyl-2-oxobutanoic acid + L-Alanine (R01215, EC 2.6.1.66). Catalysed by alanine-synthesizing transaminase: RAM11_03200.
- 2-Oxobutanoate <=> Propanoyl-CoA. 2-Oxobutanoate + CoA <=> Propanoyl-CoA + Formate (R06987, EC 2.3.1.54). Catalysed by formate C-acetyltransferase: pflB.
- alpha-D-Glucose <=> D-Fructose (R00878, EC 5.3.1.5). Catalysed by xylose isomerase: xylA (RAM11_02075).
- D-Fructose <=> D-Fructose 6-phosphate. ATP + D-Fructose <=> ADP + D-Fructose 6-phosphate (R00760, EC 2.7.1.4). Catalysed by fructokinase: RAM11_01620, RAM11_01975, RAM11_07045.
- D-Fructose 1-phosphate <=> Glycerone phosphate. D-Fructose 1-phosphate <=> Glycerone phosphate + D-Glyceraldehyde (R02568, EC 4.1.2.13). Catalysed by fructose-bisphosphate aldolase, class II: RAM11_01605, fbaA, fba.
- D-Fructose 1-phosphate <=> D-Fructose 1,6-bisphosphate. ATP + D-Fructose 1-phosphate <=> ADP + D-Fructose 1,6-bisphosphate (R13203, EC 2.7.1.56). Catalysed by 1-phosphofructokinase: fruK (RAM11_03465).
- D-Mannose <=> D-Mannose 6-phosphate. Protein N(pi)-phospho-L-histidine + D-Mannose <=> Protein histidine + D-Mannose 6-phosphate (R02630, EC 2.7.1.191). Catalysed by mannose PTS system EIIA component: RAM11_00910, RAM11_01750, RAM11_06345; mannose PTS system EIIAB component: RAM11_03375; mannose PTS system EIIC component: RAM11_00925, RAM11_03370, RAM11_06335, RAM11_08785; mannose PTS system EIID component: RAM11_00920, RAM11_03365, RAM11_06330.
- D-Fructose <=> D-Fructose 1-phosphate. Protein N(pi)-phospho-L-histidine + D-Fructose <=> Protein histidine + D-Fructose 1-phosphate (R03232, EC 2.7.1.202). Catalysed by fructose PTS system EIIA component: RAM11_01600; fructose PTS system EIIB component: RAM11_01595; fructose PTS system EIIBC or EIIC component: RAM11_01590, fruA (RAM11_03470).
- beta-D-Glucose <=> beta-D-Glucose 6-phosphate. ATP + beta-D-Glucose <=> ADP + beta-D-Glucose 6-phosphate (R01600, EC 2.7.1.2). Catalysed by glucokinase: RAM11_08910.
- alpha-D-Glucose 6-phosphate <=> alpha-D-Glucose. Protein N(pi)-phospho-L-histidine + D-Glucose <=> Protein histidine + alpha-D-Glucose 6-phosphate (R02738, EC 2.7.1.199). Catalysed by sugar PTS system EIIA component: crr (RAM11_02455); maltose/glucose PTS system EIICB component: RAM11_02150.
- CTP <=> CMP. CTP + H2O <=> CMP + Diphosphate (R00515, EC 3.6.1.9). Catalysed by nucleoside triphosphate diphosphatase: mazG.
- CMP <=> Cytosine. CMP + H2O <=> Cytosine + D-Ribose 5-phosphate (R00510, EC 3.2.2.10). Catalysed by pyrimidine/purine-5'-nucleotide nucleosidase: ppnN.
- CMP <=> Cytidine. CMP + H2O <=> Cytidine + Orthophosphate (R00511, EC 3.1.3.5). Catalysed by 5'/3'-nucleotidase: surE; 5'-nucleotidase / UDP-sugar diphosphatase: ushA.
- Uridine <=> Uracil. Uridine + H2O <=> Uracil + D-Ribose (R01080, EC 3.2.2.3). Catalysed by inosine/uridine nucleosidase: RAM11_11165.
- Uracil <=> Pseudouridine 5'-phosphate. Uracil + D-Ribose 5-phosphate <=> Pseudouridine 5'-phosphate + H2O (R01055, EC 4.2.1.70). Catalysed by pseudouridylate synthase: RAM11_00500.
- Cytidine <=> Cytosine. Cytidine + Orthophosphate <=> Cytosine + alpha-D-Ribose 1-phosphate (R02296, EC 2.4.2.2). Catalysed by pyrimidine-nucleoside phosphorylase: RAM11_04960; purine/pyrimidine-nucleoside phosphorylase: ppnP.
- CDP <=> CMP. ATP + CMP <=> ADP + CDP (R00512, EC 2.7.4.25). Catalysed by CMP/dCMP kinase: cmk (RAM11_08975).
- dCTP <=> dUTP. dCTP + H2O <=> dUTP + Ammonia (R02325, EC 3.5.4.13). Catalysed by dCTP deaminase: dcd (RAM11_10400).
- dUDP <=> dUMP. ATP + dUMP <=> ADP + dUDP (R02098, EC 2.7.4.9). Catalysed by dTMP kinase: tmk.
- dUTP <=> UTP. UTP + Formate <=> dUTP + CO2 + H2O (R11635, EC 1.1.98.6). Catalysed by ribonucleoside-triphosphate reductase (formate): nrdD.
- CTP <=> dCTP. CTP + Formate <=> dCTP + CO2 + H2O (R11636, EC 1.1.98.6). Catalysed by ribonucleoside-triphosphate reductase (formate): nrdD.
- D-Lysine <=> Cadaverine. D-Lysine <=> Cadaverine + CO2 (R12305, EC 4.1.1.116). Catalysed by D-ornithine/D-lysine decarboxylase: lysA (RAM11_03315).
- L-Serine <=> D-Serine (R00589, EC 5.1.1.10). Catalysed by amino-acid racemase: RAM11_01045.
- D-Serine <=> Pyruvate. D-Serine <=> Pyruvate + Ammonia (R00221, EC 4.3.1.18). Catalysed by D-serine dehydratase: dsdA (RAM11_07295).
- L-Serine <=> Dehydroalanine. L-Serine <=> Dehydroalanine + H2O (R00590, EC 4.3.1.17). Catalysed by L-serine dehydratase: RAM11_03025.
- L-Serine <=> 5,10-Methylenetetrahydromethanopterin. L-Serine + 5,6,7,8-Tetrahydromethanopterin <=> 5,10-Methylenetetrahydromethanopterin + Glycine + H2O (R09099, EC 2.1.2.1). Catalysed by glycine hydroxymethyltransferase: glyA.
- Chitobiose <=> N-Acetyl-D-glucosamine. Chitobiose + H2O <=> 2 N-Acetyl-D-glucosamine (R00022, EC 3.2.1.52). Catalysed by beta-N-acetylhexosaminidase: nagZ (RAM11_09355); hexosaminidase: RAM11_08735.
- Uroporphyrinogen I <=> Coproporphyrinogen I. Uroporphyrinogen I <=> Coproporphyrinogen I + 4 CO2 (R04972, EC 4.1.1.37). Catalysed by uroporphyrinogen decarboxylase: hemE.
- Hydroxyproline <=> L-1-Pyrroline-3-hydroxy-5-carboxylate. Hydroxyproline + NAD+ <=> L-1-Pyrroline-3-hydroxy-5-carboxylate + NADH + H+ (R03291, EC 1.5.1.2). Catalysed by pyrroline-5-carboxylate reductase: RAM11_03080, proC.
- Hydroxyproline <=> L-1-Pyrroline-3-hydroxy-5-carboxylate. Hydroxyproline + NADP+ <=> L-1-Pyrroline-3-hydroxy-5-carboxylate + NADPH + H+ (R03293, EC 1.5.1.2). Catalysed by pyrroline-5-carboxylate reductase: RAM11_03080, proC.
- alpha-D-Ribose 1-phosphate <=> D-Ribose 5-phosphate (R01057, EC 5.4.2.2, 5.4.2.7). Catalysed by phosphoglucomutase: pgm; phosphopentomutase: RAM11_04990.
- UMP <=> UTP. UTP + H2O <=> UMP + Diphosphate (R00662, EC 3.6.1.9). Catalysed by nucleoside triphosphate diphosphatase: mazG.
- UMP <=> Uridine. UMP + H2O <=> Uridine + Orthophosphate (R00963, EC 3.1.3.5). Catalysed by 5'/3'-nucleotidase: surE; 5'-nucleotidase / UDP-sugar diphosphatase: ushA.
- UMP <=> Uracil. UMP + Diphosphate <=> Uracil + 5-Phospho-alpha-D-ribose 1-diphosphate (R00966, EC 2.4.2.9). Catalysed by uracil phosphoribosyltransferase: upp (RAM11_00820).
- UMP <=> Uracil. UMP + H2O <=> Uracil + D-Ribose 5-phosphate (R12955, EC 3.2.2.10). Catalysed by pyrimidine/purine-5'-nucleotide nucleosidase: ppnN.
- Riboflavin <=> FMN. FMN + H2O <=> Riboflavin + Orthophosphate (R00548, EC 3.1.3.102, 3.1.3.2). Catalysed by acid phosphatase (class A): RAM11_07315, RAM11_10520; FMN hydrolase / 5-amino-6-(5-phospho-D-ribitylamino)uracil phosphatase: yigB.
- Thiamin diphosphate <=> Thiamin monophosphate. Thiamin diphosphate + H2O <=> Thiamin monophosphate + Orthophosphate (R00615, EC 3.6.1.-). Catalysed by ribosome biogenesis GTPase / thiamine phosphate phosphatase: rsgA.
- Thiamin diphosphate <=> Thiamin triphosphate. Thiamin diphosphate + ADP <=> Thiamin triphosphate + AMP (R11319, EC 2.7.4.3). Catalysed by adenylate kinase: adk.
- Inositol 1-phosphate <=> myo-Inositol. Inositol 1-phosphate + H2O <=> myo-Inositol + Orthophosphate (R01185, EC 3.1.3.25). Catalysed by myo-inositol-1(or 4)-monophosphatase: suhB.
- 2-Polyprenyl-6-methoxy-1,4-benzoquinone <=> 2-Polyprenyl-3-methyl-6-methoxy-1,4-benzoquinone. 2-Polyprenyl-6-methoxy-1,4-benzoquinone + S-Adenosyl-L-methionine <=> 2-Polyprenyl-3-methyl-6-methoxy-1,4-benzoquinone + S-Adenosyl-L-homocysteine (R08774). Catalysed by demethylmenaquinone methyltransferase / 2-methoxy-6-polyprenyl-1,4-benzoquinol methylase: ubiE.
- Links Ubiquinol and Ubiquinone. 2 Ubiquinol + Oxygen + 4 H+ <=> 2 Ubiquinone + 2 H2O + 4 H+ (R11325, EC 7.1.1.7). Catalysed by cytochrome bd ubiquinol oxidase subunit I: RAM11_10445; cytochrome bd ubiquinol oxidase subunit II: cydB (RAM11_10440).
- L-Homocysteine <=> L-Methionine. S-Methyl-L-methionine + L-Homocysteine <=> 2 L-Methionine (R11063, EC 2.1.1.10). Catalysed by homocysteine S-methyltransferase: mmuM (RAM11_07530).
- meso-2,6-Diaminoheptanedioate <=> UDP-N-acetylmuramoyl-L-alanyl-gamma-D-glutamyl-meso-2,6-diaminopimelate. ATP + UDP-N-acetylmuramoyl-L-alanyl-D-glutamate + meso-2,6-Diaminoheptanedioate <=> ADP + Orthophosphate + UDP-N-acetylmuramoyl-L-alanyl-gamma-D-glutamyl-meso-2,6-diaminopimelate (R02788, EC 6.3.2.13). Catalysed by UDP-N-acetylmuramoyl-L-alanyl-D-glutamate--2,6-diaminopimelate ligase: murE (RAM11_10885).
- UDP-N-acetylmuramoyl-L-alanyl-gamma-D-glutamyl-meso-2,6-diaminopimelate <=> UDP-N-acetylmuramoyl-L-alanyl-D-glutamyl-6-carboxy-L-lysyl-D-alanyl-D-alanine. ATP + UDP-N-acetylmuramoyl-L-alanyl-gamma-D-glutamyl-meso-2,6-diaminopimelate + D-Alanyl-D-alanine <=> ADP + Orthophosphate + UDP-N-acetylmuramoyl-L-alanyl-D-glutamyl-6-carboxy-L-lysyl-D-alanyl-D-alanine (R04617, EC 6.3.2.10). Catalysed by UDP-N-acetylmuramoyl-tripeptide--D-alanyl-D-alanine ligase: murF (RAM11_10880).
- UDP-N-acetylmuramoyl-L-alanyl-D-glutamyl-6-carboxy-L-lysyl-D-alanyl-D-alanine <=> Undecaprenyl-diphospho-N-acetylmuramoyl-L-alanyl-D-glutamyl-meso-2,6-diaminopimeloyl-D-alanyl-D-alanine. UDP-N-acetylmuramoyl-L-alanyl-D-glutamyl-6-carboxy-L-lysyl-D-alanyl-D-alanine + di-trans,poly-cis-Undecaprenyl phosphate <=> UMP + Undecaprenyl-diphospho-N-acetylmuramoyl-L-alanyl-D-glutamyl-meso-2,6-diaminopimeloyl-D-alanyl-D-alanine (R05630, EC 2.7.8.13). Catalysed by phospho-N-acetylmuramoyl-pentapeptide-transferase: mraY (RAM11_10875).
- UDP-glucose <=> D-Glucose 1-phosphate. UDP-glucose + H2O <=> UMP + D-Glucose 1-phosphate (R00287, EC 3.6.1.9). Catalysed by nucleoside triphosphate diphosphatase: mazG.
- Sucrose <=> D-Glucose + D-Fructose. Sucrose + H2O <=> D-Fructose + D-Glucose (R00801, EC 3.2.1.20, 3.2.1.26). Catalysed by alpha-glucosidase: RAM11_03845; beta-fructofuranosidase: RAM11_01970.
- alpha,alpha'-Trehalose 6-phosphate <=> D-Glucose. H2O + alpha,alpha'-Trehalose 6-phosphate <=> D-Glucose + D-Glucose 6-phosphate (R00837, EC 3.2.1.93). Catalysed by trehalose-6-phosphate hydrolase: treC (RAM11_01505).
- Cellobiose <=> D-Glucose. Cellobiose + H2O <=> 2 D-Glucose (R00306, EC 3.2.1.21). Catalysed by beta-glucosidase: bglX, RAM11_09610; beta-glucosidase: RAM11_08805.
- Cellodextrin <=> Cellobiose. Cellodextrin + (n-2) H2O <=> (n-2) D-Glucose + Cellobiose (R02887, EC 3.2.1.21). Catalysed by beta-glucosidase: bglX, RAM11_09610; beta-glucosidase: RAM11_08805.
- beta-D-Glucoside <=> D-Glucose. beta-D-Glucoside + H2O <=> D-Glucose + ROH (R03527, EC 3.2.1.21). Catalysed by beta-glucosidase: bglX, RAM11_09610; beta-glucosidase: RAM11_08805.
- L-Xylulose <=> L-Xylulose 1-phosphate. ATP + L-Xylulose <=> ADP + L-Xylulose 1-phosphate (R01902, EC 2.7.1.5). Catalysed by rhamnulokinase: rhaB (RAM11_09075).
- L-Xylulose 1-phosphate <=> Glycolaldehyde. L-Xylulose 1-phosphate <=> Glycerone phosphate + Glycolaldehyde (R01785, EC 4.1.2.19). Catalysed by rhamnulose-1-phosphate aldolase: rhaD (RAM11_09065).
- O-Succinyl-L-homoserine <=> 2-Oxobutanoate. O-Succinyl-L-homoserine + H2O <=> 2-Oxobutanoate + Succinate + Ammonia (R00999, EC 2.5.1.48). Catalysed by cystathionine gamma-synthase: metB.
- O-Succinyl-L-homoserine <=> L-Homocysteine. O-Succinyl-L-homoserine + Hydrogen sulfide <=> L-Homocysteine + Succinate (R01288, EC 2.5.1.48). Catalysed by cystathionine gamma-synthase: metB.
- Nicotinate D-ribonucleotide <=> Nicotinate. Nicotinate D-ribonucleotide + Diphosphate + ADP + Orthophosphate <=> Nicotinate + 5-Phospho-alpha-D-ribose 1-diphosphate + ATP + H2O + H+ (R01724, EC 6.3.4.21). Catalysed by nicotinate phosphoribosyltransferase: pncB (RAM11_04090).
- Nicotinate D-ribonucleotide <=> Deamino-NAD+. Deamino-NAD+ + H2O <=> AMP + Nicotinate D-ribonucleotide (R03004, EC 3.6.1.22, 3.6.1.9). Catalysed by NAD+ diphosphatase: nudC (RAM11_11035); nucleoside triphosphate diphosphatase: mazG.
- Nicotinate D-ribonucleotide <=> Nicotinate D-ribonucleoside. Nicotinate D-ribonucleotide + H2O <=> Nicotinate D-ribonucleoside + Orthophosphate (R03346, EC 3.1.3.5). Catalysed by 5'/3'-nucleotidase: surE; 5'-nucleotidase / UDP-sugar diphosphatase: ushA.
- Nicotinate D-ribonucleoside <=> Nicotinate. Nicotinate D-ribonucleoside + Orthophosphate <=> Nicotinate + alpha-D-Ribose 1-phosphate + H+ (R02295, EC 2.4.2.1). Catalysed by purine-nucleoside phosphorylase: RAM11_09100; purine-nucleoside phosphorylase: deoD.
- NAD+ <=> NADP+. ATP + NAD+ <=> ADP + NADP+ (R00104, EC 2.7.1.23). Catalysed by NAD+ kinase: nadK (RAM11_01870).
- NAD+ <=> Nicotinamide. NAD+ + Histone N6-acetyl-L-lysine + H2O <=> Nicotinamide + Histone-L-lysine + O-Acetyl-ADP-ribose + H+ (R10633, EC 2.3.1.286). Catalysed by NAD-dependent protein deacetylase/lipoamidase: cobB (RAM11_01035).
- NAD+ <=> Nicotinamide. NAD+ + Protein N6-acetyl-L-lysine + H2O <=> Nicotinamide + Protein lysine + O-Acetyl-ADP-ribose + H+ (R10634, EC 2.3.1.286). Catalysed by NAD-dependent protein deacetylase/lipoamidase: cobB.
- NAD+ <=> NADP+. NADPH + NAD+ + H+ <=> NADP+ + NADH + H+ (R13176, EC 7.1.1.1). Catalysed by proton-translocating NAD(P)+ transhydrogenase subunit alpha: pntA (RAM11_11175); proton-translocating NAD(P)+ transhydrogenase subunit beta: pntB (RAM11_11180).
- dGDP <=> dGTP. dGTP + Pyruvate <=> dGDP + Phosphoenolpyruvate (R01858, EC 2.7.1.40). Catalysed by pyruvate kinase: pykF.
- dGDP <=> dGMP. ATP + dGMP <=> ADP + dGDP (R02090, EC 2.7.4.8). Catalysed by guanylate kinase: gmk.
- dCDP <=> dCMP. ATP + dCMP <=> ADP + dCDP (R01665, EC 2.7.4.25). Catalysed by CMP/dCMP kinase: cmk.
- L-Alanine <=> L-Aspartate. L-Aspartate <=> L-Alanine + CO2 (R00397, EC 4.1.1.12). Catalysed by aspartate 4-decarboxylase: RAM11_09890.
- L-Alanine <=> D-Alanine (R00401, EC 5.1.1.1). Catalysed by alanine racemase: alr (RAM11_05600).
- Formate <=> CO2. Formate + NAD+ <=> H+ + CO2 + NADH (R00519, EC 1.17.1.9). Catalysed by formate dehydrogenase major subunit: fdnG (RAM11_02280); formate dehydrogenase subunit gamma: RAM11_02270.
- L-Arginine <=> D-Arginine (R00567, EC 5.1.1.10). Catalysed by amino-acid racemase: RAM11_01045.
- Indole <=> L-Tryptophan. L-Serine + Indole <=> L-Tryptophan + H2O (R00674, EC 4.2.1.20). Catalysed by tryptophan synthase alpha chain: trpA; tryptophan synthase beta chain: trpB.
- Pyridoxamine phosphate <=> Pyridoxamine. ATP + Pyridoxamine <=> ADP + Pyridoxamine phosphate (R02493, EC 2.7.1.35). Catalysed by pyridoxine kinase: pdxY.
- D-Gluconic acid <=> 6-Phospho-D-gluconate. ATP + D-Gluconic acid <=> ADP + 6-Phospho-D-gluconate (R01737, EC 2.7.1.12). Catalysed by gluconokinase: RAM11_00275.
- O-Phospho-L-serine <=> L-Cysteine. O-Phospho-L-serine + Hydrogen sulfide <=> L-Cysteine + Orthophosphate (R07274, EC 2.5.1.47). Catalysed by cysteine synthase: cysK.
- Thiamine <=> 5-(2-Hydroxyethyl)-4-methylthiazole + 4-Amino-5-hydroxymethyl-2-methylpyrimidine. Thiamine + H2O <=> 4-Amino-5-hydroxymethyl-2-methylpyrimidine + 5-(2-Hydroxyethyl)-4-methylthiazole + H+ (R02133, EC 3.5.99.2). Catalysed by thiaminase (transcriptional activator TenA): tenA (RAM11_06055).
- 4-Amino-5-aminomethyl-2-methylpyrimidine <=> 4-Amino-5-hydroxymethyl-2-methylpyrimidine. 4-Amino-5-aminomethyl-2-methylpyrimidine + H2O <=> 4-Amino-5-hydroxymethyl-2-methylpyrimidine + Ammonia (R09993, EC 3.5.99.2). Catalysed by thiaminase (transcriptional activator TenA): tenA.
- Thymine <=> Thymidine. Thymidine + Orthophosphate <=> Thymine + 2-Deoxy-D-ribose 1-phosphate (R01570, EC 2.4.2.2). Catalysed by pyrimidine-nucleoside phosphorylase: RAM11_04960; purine/pyrimidine-nucleoside phosphorylase: ppnP.
- Thymidine <=> dTMP. ATP + Thymidine <=> ADP + dTMP (R01567, EC 2.7.1.21). Catalysed by thymidine kinase: RAM11_05985.
- dTTP <=> dTMP. dTTP + H2O <=> dTMP + Diphosphate (R11323, EC 3.6.1.9). Catalysed by nucleoside triphosphate diphosphatase: mazG.
- dTMP <=> Thymine. dTMP + H2O <=> Thymine + 2-Deoxy-D-ribose 1-phosphate (R12956, EC 3.2.2.10). Catalysed by pyrimidine/purine-5'-nucleotide nucleosidase: ppnN.
- Thymidine <=> dTMP. dTMP + H2O <=> Thymidine + Orthophosphate (R01569, EC 3.1.3.5, 3.1.3.89). Catalysed by 5'/3'-nucleotidase: surE; 5'-deoxynucleotidase: yfbR; 5'-nucleotidase / UDP-sugar diphosphatase: ushA.
- Biotin <=> Biotinyl-5'-AMP. ATP + Biotin <=> Diphosphate + Biotinyl-5'-AMP (R01074, EC 6.3.4.15). Catalysed by BirA family transcriptional regulator, biotin operon repressor / biotin---[acetyl-CoA-carboxylase] ligase: birA (RAM11_05005).
- Biotinyl-5'-AMP <=> Holo-[carboxylase]. Biotinyl-5'-AMP + Apo-[carboxylase] <=> AMP + Holo-[carboxylase] (R05145, EC 6.3.4.15). Catalysed by BirA family transcriptional regulator, biotin operon repressor / biotin---[acetyl-CoA-carboxylase] ligase: birA.
- Allantoate <=> (S)-Ureidoglycine. Allantoate + H2O <=> (S)-Ureidoglycine + Ammonia + CO2 (R02423, EC 3.5.3.9). Catalysed by allantoate deiminase: allC (RAM11_06085).
- (S)-Ureidoglycine <=> (S)-Ureidoglycolate. (S)-Ureidoglycine + H2O <=> (S)-Ureidoglycolate + Ammonia (R05554, EC 3.5.3.26). Catalysed by (S)-ureidoglycine aminohydrolase: allE (RAM11_06075).
- Urea <=> HCO3-. Urea + 2 H2O <=> HCO3- + 2 Ammonia (R13420, EC 3.5.1.5). Catalysed by urease subunit alpha: ureC (RAM11_11495); urease subunit beta: RAM11_11490; urease subunit gamma: ureA (RAM11_11485).
- HCO3- <=> CO2. HCO3- + H+ <=> CO2 + H2O (R10092, EC 4.2.1.1). Catalysed by carbonic anhydrase: can (RAM11_11785); carbonic anhydrase: RAM11_03485.
- (S)-Ureidoglycolate <=> Oxalureate. (S)-Ureidoglycolate + NAD+ <=> Oxalureate + NADH + H+ (R02935, EC 1.1.1.350). Catalysed by ureidoglycolate dehydrogenase (NAD+): allD (RAM11_06065).
- (S)-Ureidoglycolate <=> Oxalureate. (S)-Ureidoglycolate + NADP+ <=> Oxalureate + NADPH + H+ (R02936, EC 1.1.1.154). Catalysed by ureidoglycolate dehydrogenase (NAD+): allD.
- (S)-Ureidoglycine <=> Glycine. (S)-Ureidoglycine + Glyoxylate <=> Glycine + Oxalureate (R10908, EC 2.6.1.112). Catalysed by (S)-ureidoglycine---glyoxylate transaminase: RAM11_06110.
- Maltose <=> D-Glucose. Maltose + H2O <=> 2 D-Glucose (R00028, EC 3.2.1.20). Catalysed by alpha-glucosidase: RAM11_03845.
- Tetrahydrobiopterin <=> 7,8-Dihydrobiopterin. Tetrahydrobiopterin + NADP+ <=> 7,8-Dihydrobiopterin + NADPH + H+ (R11765, EC 1.5.1.3). Catalysed by dihydrofolate reductase: folA.
- Naringenin <=> Naringenin 7-O-beta-D-glucoside. Naringenin 7-O-beta-D-glucoside + H2O <=> Naringenin + beta-D-Glucose (R13081, EC 3.2.1.21). Catalysed by beta-glucosidase: bglX, RAM11_09610; beta-glucosidase: RAM11_08805.
- (S)-4-Hydroxymandelonitrile <=> Dhurrin. Dhurrin + H2O <=> (S)-4-Hydroxymandelonitrile + beta-D-Glucose (R10035, EC 3.2.1.21). Catalysed by beta-glucosidase: bglX, RAM11_09610; beta-glucosidase: RAM11_08805.
- Reduced FMN <=> Prenylated FMNH2. Dimethylallyl phosphate + Reduced FMN <=> Prenylated FMNH2 + Orthophosphate (R11225, EC 2.5.1.129). Catalysed by flavin prenyltransferase: RAM11_05995.
- Molybdoenzyme molybdenum cofactor <=> Guanylyl molybdenum cofactor. Molybdoenzyme molybdenum cofactor + GTP <=> Guanylyl molybdenum cofactor + Diphosphate (R11581, EC 2.7.7.77). Catalysed by molybdenum cofactor guanylyltransferase: mobA (RAM11_01015).
- 5-Oxoproline <=> L-Glutamate. ATP + 5-Oxoproline + 2 H2O <=> ADP + Orthophosphate + L-Glutamate (R00251, EC 3.5.2.9). Catalysed by 5-oxoprolinase (ATP-hydrolysing) subunit A: RAM11_09475.
- Propanoate <=> Propanoyl phosphate. ATP + Propanoate <=> ADP + Propanoyl phosphate (R01353, EC 2.7.2.1). Catalysed by acetate kinase: RAM11_06240.
- D-Galactosamine 6-phosphate <=> D-Tagatose 6-phosphate. D-Galactosamine 6-phosphate + H2O <=> D-Tagatose 6-phosphate + Ammonia (R08365, EC 3.5.99.-). Catalysed by D-galactosamine 6-phosphate deaminase/isomerase: RAM11_00240.
- D-Tagatose 6-phosphate <=> D-Tagatose 1,6-bisphosphate. D-Tagatose 6-phosphate + ATP <=> D-Tagatose 1,6-bisphosphate + ADP (R03236, EC 2.7.1.11). Catalysed by 6-phosphofructokinase 1: pfkA.
- D-Tagatose 1,6-bisphosphate <=> D-Glyceraldehyde 3-phosphate. D-Tagatose 1,6-bisphosphate <=> Glycerone phosphate + D-Glyceraldehyde 3-phosphate (R01069, EC 4.1.2.40). Catalysed by tagatose 1,6-diphosphate aldolase: RAM11_03070; tagatose 1,6-diphosphate aldolase GatY/KbaY: RAM11_10945.
- D-Tagatose 6-phosphate <=> D-Tagatose 1,6-bisphosphate. CTP + D-Tagatose 6-phosphate <=> CDP + D-Tagatose 1,6-bisphosphate (R03237, EC 2.7.1.11). Catalysed by 6-phosphofructokinase 1: pfkA.
- D-Tagatose 6-phosphate <=> D-Tagatose 1,6-bisphosphate. UTP + D-Tagatose 6-phosphate <=> UDP + D-Tagatose 1,6-bisphosphate (R03238, EC 2.7.1.11). Catalysed by 6-phosphofructokinase 1: pfkA.
- D-Tagatose 6-phosphate <=> D-Tagatose 1,6-bisphosphate. ITP + D-Tagatose 6-phosphate <=> IDP + D-Tagatose 1,6-bisphosphate (R03239, EC 2.7.1.11). Catalysed by 6-phosphofructokinase 1: pfkA.
- myo-Inositol 4-phosphate <=> myo-Inositol. myo-Inositol 4-phosphate + H2O <=> myo-Inositol + Orthophosphate (R01186, EC 3.1.3.25). Catalysed by myo-inositol-1(or 4)-monophosphatase: suhB.
- Glycerone <=> Glycerol. Glycerol + NAD+ <=> Glycerone + NADH + H+ (R01034, EC 1.1.1.6). Catalysed by glycerol dehydrogenase: RAM11_02740.
- 3,4-Dihydroxymandelaldehyde <=> 3,4-Dihydroxyphenylethyleneglycol. 3,4-Dihydroxyphenylethyleneglycol + NAD+ <=> 3,4-Dihydroxymandelaldehyde + NADH + H+ (R04880, EC 1.1.1.1). Catalysed by acetaldehyde dehydrogenase / alcohol dehydrogenase: adhE; alcohol dehydrogenase, propanol-preferring: adhP.
- D-Tagatose <=> D-Tagatose 6-phosphate. ATP + D-Tagatose <=> ADP + D-Tagatose 6-phosphate (R02927, EC 2.7.1.101). Catalysed by tagatose kinase: RAM11_06835, RAM11_10935.
- Galactitol <=> Galactitol 1-phosphate. Galactitol + Protein N(pi)-phospho-L-histidine <=> Galactitol 1-phosphate + Protein histidine (R05570, EC 2.7.1.200). Catalysed by galactitol PTS system EIIA component: RAM11_07560; galactitol PTS system EIIB component: RAM11_07550; galactitol PTS system EIIC component: RAM11_07555.
- Raffinose <=> Melibiose. Raffinose + H2O <=> Melibiose + D-Fructose (R02410, EC 3.2.1.26). Catalysed by beta-fructofuranosidase: RAM11_01970.
